SRR9220528.asm1 (Gibbons-Lab/2021_microbiome_course_data): Murein Recycling
Organism: an organism or community that the file does not name
15 reactions and 16 genes.
The model file names no subsystems; reactions are grouped by the subsystem or pathway that their identifiers have in BiGG, VMH, KEGG or MetaCyc, so a group may be only a fragment of its pathway.

- N-Acetyl-D-glucosamine + ATP -> N-Acetyl-D-glucosamine 6-phosphate + ADP + H+ in the cytosol. N-acetylglucosamine kinase (EC 2.7.1.59), encoded by k141_11_57 or k141_3_140. Rhea 17417, 17418; KEGG R01201; MetaNetX MNXR95249.
- D-Alanyl-D-alanine + H2O -> 2 D-Alanine in the cytosol. D-alanine-D-alanine dipeptidase (EC 3.4.13.22), encoded by k141_14_152 or k141_5_14. Rhea 20661, 20662; KEGG R07651; MetaNetX MNXR95675.
- H2O + Two disacharide linked murein units, pentapeptide crosslinked tetrapeptide (A2pm->D-ala) (middle of chain) -> Two linked disacharide pentapeptide and tetrapeptide murein units (uncrosslinked, middle of chain) in the periplasm. Murein D,D-endopeptidase (murein5px4p) (periplasm), encoded by k141_0_188 or k141_14_152 or k141_16_109. MetaNetX MNXR101436.
- H2O + Three disacharide linked murein units (tetrapeptide crosslinked tetrapeptide (A2pm->D-ala) & tetrapeptide corsslinked tetrapeptide (A2pm->D-ala)) (middle of chain) -> Three disacharide linked murein units (tetrapeptide crosslinked tetrapeptide (A2pm->D-ala), one uncrosslinked tetrapaptide) (middle of chain) in the periplasm. Murein D,D-endopeptidase (murein4px4px4p) (periplasm), encoded by k141_0_188 or k141_14_152 or k141_16_109. MetaNetX MNXR143211.
- Three disacharide linked murein units (tetrapeptide crosslinked tetrapeptide (A2pm->D-ala), one uncrosslinked tetrapaptide) (middle of chain) -> N-Acetyl-D-glucosamine(anhydrous)N-Acetylmuramyl-tetrapeptide + Two disacharide linked murein units, tetrapeptide corsslinked tetrapeptide (A2pm->D-ala) (middle of chain) in the periplasm. Murein lytic transglycosylase (murein4px4p4p) (periplasm), encoded by k141_16_110. MetaNetX MNXR143248.
- N-Acetyl-D-glucosamine(anhydrous)N-Acetylmuramyl-tetrapeptide + H2O -> D-Alanine + N-Acetyl-D-glucosamine(anhydrous)N-Acetylmuramyl-tripeptide in the periplasm. N-Acetyl-D-glucosamine(anhydrous)N-Acetylmuramyl-tetrapeptide L,D-carboxypeptidase (periplasmic), encoded by k141_0_188. MetaNetX MNXR95547.
- N-Acetyl-D-glucosamine(anhydrous)N-Acetylmuramyl-tripeptide + H2O -> L-alanine-D-glutamate-meso-2,6-diaminoheptanedioate + N-Acetyl-D-glucosamine(anhydrous)N-Acetylmuramic acid in the periplasm. N-Acetyl-D-glucosamine(anhydrous)N-Acetylmuramyl-tripeptide amidase (periplasm), no gene assigned. MetaNetX MNXR95543.
- L-alanine-D-glutamate-meso-2,6-diaminoheptanedioate [periplasm] + ATP [cytosol] + H2O [cytosol] -> L-alanine-D-glutamate-meso-2,6-diaminoheptanedioate [cytosol] + ADP [cytosol] + H+ [cytosol] + Phosphate [cytosol]. Tripeptide (LalaDgluMdap) transport via ABC system (periplasm), encoded by (k141_0_289 and k141_0_290 and k141_0_291 and k141_0_292) or (k141_0_289 and k141_0_290 and k141_0_291 and k141_0_292 and k141_0_294). MetaNetX MNXR94970.
- L-alanine-D-glutamate-meso-2,6-diaminoheptanedioate + ATP + UDP-N-acetylmuramate -> ADP + H+ + Phosphate + UDP-N-acetylmuramoyl-L-alanyl-D-gamma-glutamyl-meso-2,6-diaminopimelate in the cytosol. UDP-N-acetylmuramate:L-alanyl-gamma-D-glutamyl-meso-diaminopimelate ligase, encoded by k141_11_76. MetaNetX MNXR143440.
- H2O + Two disacharide linked murein units, tetrapeptide corsslinked tetrapeptide (A2pm->D-ala) (middle of chain) -> Two linked disacharide tetrapeptide murein units (uncrosslinked, middle of chain) in the periplasm. Murein D,D-endopeptidase (murein4px4p) (periplasm), encoded by k141_0_188 or k141_14_152 or k141_16_109. MetaNetX MNXR143210.
- Two linked disacharide tetrapeptide murein units (uncrosslinked, middle of chain) -> 2 N-Acetyl-D-glucosamine(anhydrous)N-Acetylmuramyl-tetrapeptide in the periplasm. Murein lytic transglycosylase (murein4p4p) (periplasm), encoded by k141_16_110. MetaNetX MNXR143245.
- H2O + Two disacharide linked murein units, tripeptide crosslinked tripeptide (A2pm->A2pm) (middle of chain) -> Two linked disacharide tripeptide murein units (uncrosslinked, middle of chain) in the periplasm. Murein L,D-endopeptidase (murein3px3p) (periplasm), encoded by k141_0_123 or k141_11_11 or k141_13_82. MetaNetX MNXR143242.
- Two linked disacharide tripeptide murein units (uncrosslinked, middle of chain) -> 2 N-Acetyl-D-glucosamine(anhydrous)N-Acetylmuramyl-tripeptide in the periplasm. Murein lytic transglycosylase (murein3p3p) (periplasm), encoded by k141_16_110. MetaNetX MNXR143247.
- H2O + Two disacharide linked murein units, pentapeptide corsslinked tripeptide (A2pm->A2pm) (middle of chain) -> Two linked disacharide pentapeptide and tripeptide murein units (uncrosslinked, middle of chain) in the periplasm. Murein L,D-endopeptidase (murein5px3p) (periplasm), encoded by k141_0_123 or k141_11_11 or k141_13_82. MetaNetX MNXR143243.
- Two linked disacharide tetrapeptide and tripeptide murein units (uncrosslinked, middle of chain) -> N-Acetyl-D-glucosamine(anhydrous)N-Acetylmuramyl-tripeptide + N-Acetyl-D-glucosamine(anhydrous)N-Acetylmuramyl-tetrapeptide in the periplasm. Murein lytic transglycosylase (murein4p3p) (periplasm), encoded by k141_16_110. MetaNetX MNXR143246.